Vitamin B6 metabolism in Clostridium symbiosum WAL-14673
Subsystem of AGORA 1.03 Clostridium symbiosum WAL-14673, a genome-scale metabolic model of Clostridium symbiosum WAL-14673. It holds 8 reactions and 7 genes.

1. Erythrose 4-phosphate dehydrogenase, EC 1.2.1.72
   D-Erythrose 4-phosphate + H2O + NAD+ ⇌ 4-Phospho-D-erythronate + 2 H+ + NADH  (cytosol)
   Genes: 742741.3.peg.1741

2. O-Phospho-4-hydroxy-L-threonine:2-oxoglutarate aminotransferase, EC 2.6.1.52
   L-glutamate(1-) + 2-Oxo-3-hydroxy-4-phosphobutanoate ⇌ 2-Oxoglutarate + O-Phospho-4-hydroxy-L-threonine  (cytosol)
   Genes: 742741.3.peg.837

3. 4-Hydroxy-L-threonine synthase, EC 4.2.3, 4.2.3.1
   H2O + O-Phospho-4-hydroxy-L-threonine → 4-Hydroxy-L-threonine + phosphate  (cytosol)
   Genes: 742741.3.peg.778 and 742741.3.peg.779

4. NAD-dependent threonine 4-phosphate dehydrogenase
   NAD+ + O-Phospho-4-hydroxy-L-threonine ⇌ 2-Amino-3-oxo-4-phosphonooxybutyrate + H+ + NADH  (cytosol)
   Genes: 742741.3.peg.942

5. 4-hydroxythreonine-4-phosphate dehydrogenase
   2-Amino-3-oxo-4-phosphonooxybutyrate + H+ → 3-Amino-2-oxopropyl phosphate + CO2  (cytosol)

6. Pyridoxamine Kinase, EC 2.7.1.35
   ATP + Pyridoxamine → ADP + H+ + Pyridoxamine 5-phosphate  (cytosol)
   Genes: 742741.3.peg.1123 or 742741.3.peg.3901

7. Pyridoxal Kinase, EC 2.7.1.35
   ATP + Pyridoxal → ADP + H+ + Pyridoxal 5-phosphate  (cytosol)
   Genes: 742741.3.peg.1123 or 742741.3.peg.3901

8. Pyridoxine Kinase, EC 2.7.1.35
   ATP + Pyridoxine → ADP + H+ + Pyridoxine 5-phosphate  (cytosol)
   Genes: 742741.3.peg.1123 or 742741.3.peg.3901

Genes: 742741.3.peg.778, 742741.3.peg.779, 742741.3.peg.1741, 742741.3.peg.837, 742741.3.peg.942, 742741.3.peg.1123, 742741.3.peg.3901